Valine, leucine and isoleucine degradation in Dialister invisus DSM 15470
Subsystem of 592028.3 (emmamglass/ProbioticsAndWomensHealth), a genome-scale metabolic model of Dialister invisus DSM 15470. It holds 9 reactions and 9 genes.
The model file names no subsystems; reactions are grouped by the subsystem or pathway that their identifiers have in BiGG, VMH, KEGG or MetaCyc, so a group may be only a fragment of its pathway.
The model names genes by KEGG entries, such as ssg:Selsp_0914. These are probably homologs, not this organism's own genes.

1. (R)-Methylmalonyl-Coa Coa-Carbonylmutase, EC 5.4.99.2
   L-methylmalonyl-CoA ⇌ Succinyl-CoA  (cytosol)
   Genes: ssg:Selsp_0914 or dho:Dia5BBH33_14380 or dho:Dia5BBH33_14370 or ssg:Selsp_0915

2. Isovaleryl-Coa Dehydrogenase, EC 1.3.8.4, 1.3.99.10, 1.3.99.3
   Isovaleryl-CoA + FAD ⇌ Dimethylacryloyl-CoA + FADH2  (cytosol)
   Genes: dmt:DESME_11445

3. (S)-Methylmalonate semialdehyde:NAD+ oxidoreductase, EC 1.2.1.3
   3-Oxo-2-methylpropanoate + H2O + NAD ⇌ Methylmalonate + NADH + 2 H+  (cytosol)
   Genes: dho:Dia5BBH33_15200

4. Methylmalonyl-Coa Epimerase, EC 5.1.99.1
   L-methylmalonyl-CoA ⇌ D-methylmalonyl-CoA  (cytosol)
   Genes: dho:Dia5BBH33_14350

5. Propionyl-Coa Carboxylase, EC 6.4.1.3
   ATP + Propionyl-CoA + H2CO3 → ADP + Phosphate + H+ + D-methylmalonyl-CoA  (cytosol)
   Genes: euz:DVS28_a0922

6. 3-methyl-2-oxobutanoate dehydrogenase, 4-Methyl-2-oxopentanoate transforming, EC 1.2.4.4
   4MOP + TPP + H+ ⇌ 3-Methyl-1-hydroxybutyl-TPP + CO2  (cytosol)
   Genes: sta:STHERM_c19760

7. 3-methyl-2-oxobutanoate dehydrogenase, 3-Methyl-2-oxopentanoate transforming, EC 1.2.4.4
   3MOP + TPP + H+ ⇌ 2-Methyl-1-hydroxybutyl-TPP + CO2  (cytosol)
   Genes: sta:STHERM_c19760

8. 3-methyl-2-oxobutanoate dehydrogenase, 2-Methyl-1-hydroxypropyl-ThPP transforming, EC 1.2.4.4
   2-Methyl-1-hydroxypropyl-TPP + Lipoamide ⇌ TPP + S-(2-Methylpropionyl)-dihydrolipoamide  (cytosol)
   Genes: sta:STHERM_c19760

9. 3-methyl-2-oxobutanoate dehydrogenase, EC 1.2.4.4
   TPP + H+ + 3-Methyl-2-oxobutanoate ⇌ CO2 + 2-Methyl-1-hydroxypropyl-TPP  (cytosol)
   Genes: sta:STHERM_c19760